D-Alanine metabolism in Alistipes shahii WAL 8301
Subsystem of Path2Models BMID000000142079, a genome-scale metabolic model of Alistipes shahii WAL 8301. It holds 1 reaction and 1 gene.
The model assigns no subsystems; reactions are grouped by the KEGG pathway of their KEGG reaction, so a group may be only a fragment of its pathway. Arrows are two-way because the pipeline did not curate directions.

1. alanine racemase, EC 5.1.1.1
   D-alanine zwitterion ⇌ L-alanine zwitterion  (intracellular)
   Genes: AL1_26280